One subsystem of bin26_SPAdes_re-assembly_contigs.fa_assembly.RAST.mdl (vicru93/Community-scale-metabolic-modelling-in-AD), a genome-scale metabolic model of an organism or community that the file does not name: 7 reactions and 12 genes.
The model file names no subsystems; reactions are grouped by the subsystem or pathway that their identifiers have in BiGG, VMH, KEGG or MetaCyc, so a group may be only a fragment of its pathway.

1. Pyruvate:carbon-dioxide ligase (ADP-forming), EC 6.4.1.1
   ATP + Pyruvate + H2CO3 <-> ADP + Phosphate + Oxaloacetate + H+  (cytosol)
   Genes: bin26_SPAdes_re-assembly_contigs.fa_assembly.RAST.CDS.1109 and bin26_SPAdes_re-assembly_contigs.fa_assembly.RAST.CDS.1109_mRNA

2. acetyl-CoA:oxaloacetate C-acetyltransferase (thioester-hydrolysing), EC 2.3.3.16, 2.3.3.1, 2.3.3.3, 4.1.3.7
   H2O + Acetyl-CoA + Oxaloacetate -> CoA + H+ + Citrate  (cytosol)
   Genes: bin26_SPAdes_re-assembly_contigs.fa_assembly.RAST.CDS.943_mRNA and bin26_SPAdes_re-assembly_contigs.fa_assembly.RAST.CDS.943

3. citrate hydro-lyase (cis-aconitate-forming), EC 4.2.1.4, 4.2.1.3
   Citrate <-> H2O + cis-Aconitate  (cytosol)
   Genes: bin26_SPAdes_re-assembly_contigs.fa_assembly.RAST.CDS.351_mRNA and bin26_SPAdes_re-assembly_contigs.fa_assembly.RAST.CDS.351

4. isocitrate hydro-lyase (cis-aconitate-forming), EC 4.2.1.3
   Isocitrate <-> H2O + cis-Aconitate  (cytosol)
   Genes: bin26_SPAdes_re-assembly_contigs.fa_assembly.RAST.CDS.351_mRNA and bin26_SPAdes_re-assembly_contigs.fa_assembly.RAST.CDS.351

5. (S)-malate hydro-lyase (fumarate-forming), EC 4.2.1.2
   L-Malate <-> H2O + Fumarate  (cytosol)
   Genes: bin26_SPAdes_re-assembly_contigs.fa_assembly.RAST.CDS.2064 or bin26_SPAdes_re-assembly_contigs.fa_assembly.RAST.CDS.309

6. Isocitrate:NAD+ oxidoreductase (decarboxylating), EC 1.1.1.41, 1.1.1.286
   NAD + Isocitrate -> NADH + CO2 + 2-Oxoglutarate  (cytosol)

7. 2-oxoglutarate:ferredoxin oxidoreductase (decarboxylating), EC 1.2.7.3
   CoA + 2-Oxoglutarate + 2 Oxidizedferredoxin -> CO2 + H+ + Succinyl-CoA + 2 Reducedferredoxin  (cytosol)
   Genes: bin26_SPAdes_re-assembly_contigs.fa_assembly.RAST.CDS.1494 and bin26_SPAdes_re-assembly_contigs.fa_assembly.RAST.CDS.1495 and bin26_SPAdes_re-assembly_contigs.fa_assembly.RAST.CDS.1496 and bin26_SPAdes_re-assembly_contigs.fa_assembly.RAST.CDS.1497

Genes: bin26_SPAdes_re-assembly_contigs.fa_assembly.RAST.CDS.1109, bin26_SPAdes_re-assembly_contigs.fa_assembly.RAST.CDS.1109_mRNA, bin26_SPAdes_re-assembly_contigs.fa_assembly.RAST.CDS.2064, bin26_SPAdes_re-assembly_contigs.fa_assembly.RAST.CDS.309, bin26_SPAdes_re-assembly_contigs.fa_assembly.RAST.CDS.351_mRNA, bin26_SPAdes_re-assembly_contigs.fa_assembly.RAST.CDS.351, bin26_SPAdes_re-assembly_contigs.fa_assembly.RAST.CDS.943_mRNA, bin26_SPAdes_re-assembly_contigs.fa_assembly.RAST.CDS.943, bin26_SPAdes_re-assembly_contigs.fa_assembly.RAST.CDS.1494, bin26_SPAdes_re-assembly_contigs.fa_assembly.RAST.CDS.1495, bin26_SPAdes_re-assembly_contigs.fa_assembly.RAST.CDS.1496, bin26_SPAdes_re-assembly_contigs.fa_assembly.RAST.CDS.1497

Subsystem: Citrate cycle (TCA cycle)